Entner-Doudoroff pathway II (non-phosphorylative) in an organism or community that the file does not name
Subsystem of filtered-Reactions.tbl (DriesClose/Validation-PaRMMoSaHN), a genome-scale metabolic model of an organism or community that the file does not name. It holds 12 reactions and 5 genes.

1. D-gluconate hydro-lyase (2-dehydro-3-deoxy-D-gluconate-forming), EC 4.2.1.140, 4.2.1.39
   GLCN => H2O + 2-keto-3-deoxygluconate  (cytosol)
   Genes: NOEMGP_08400 or NOEMGP_12845
   MetaNetX MNXR107047

2. 3-Phospho-D-erythronate hydro-lyase, EC 4.2.1.11
   3-Phospho-D-erythronate <=> H2O + Phosphoenol-4-deoxy-3-tetrulosonate  (cytosol)
   Genes: NOEMGP_00515
   KEGG R04206; MetaNetX MNXR108733

3. ATP:(R)-glycerate 2-phosphotransferase, EC 2.7.1.31
   ATP + Glycerate => H+ + ADP + 2-Phospho-D-glycerate  (cytosol)
   Genes: NOEMGP_14315
   KEGG R08572; MetaNetX MNXR100329

4. 2-phospho-D-glycerate hydro-lyase (phosphoenolpyruvate-forming), EC 4.2.1.11
   2-Phospho-D-glycerate <=> H2O + Phosphoenolpyruvate  (cytosol)
   Genes: NOEMGP_00515
   KEGG R00658; MetaNetX MNXR97932

5. ATP:pyruvate 2-O-phosphotransferase, EC 2.7.1.40
   H+ + ADP + Phosphoenolpyruvate => Pyruvate + ATP  (cytosol)
   Genes: NOEMGP_21165
   KEGG R00200; MetaNetX MNXR103371

6. GTP:pyruvate 2-O-phosphotransferase, EC 2.7.1.40
   H+ + Phosphoenolpyruvate + GDP => Pyruvate + GTP  (cytosol)
   Genes: NOEMGP_21165
   KEGG R00430; MetaNetX MNXR100460

7. CTP:pyruvate 2-O-phosphotransferase, EC 2.7.1.40
   H+ + Phosphoenolpyruvate + CDP => Pyruvate + CTP  (cytosol)
   Genes: NOEMGP_21165
   KEGG R00572; MetaNetX MNXR103373

8. UTP:pyruvate 2-O-phosphotransferase, EC 2.7.1.40
   H+ + UDP + Phosphoenolpyruvate => Pyruvate + UTP  (cytosol)
   Genes: NOEMGP_21165
   KEGG R00659; MetaNetX MNXR103372

9. ITP:pyruvate 2-O-phosphotransferase, EC 2.7.1.40
   H+ + Phosphoenolpyruvate + IDP => Pyruvate + ITP  (cytosol)
   Genes: NOEMGP_21165
   KEGG R00724; MetaNetX MNXR103374

10. dATP:pyruvate 2-O-phosphotransferase, EC 2.7.1.40
   H+ + Phosphoenolpyruvate + dADP => Pyruvate + dATP  (cytosol)
   Genes: NOEMGP_21165
   KEGG R01138; MetaNetX MNXR97145

11. dGTP:pyruvate 2-O-phosphotransferase, EC 2.7.1.40
   H+ + Phosphoenolpyruvate + dGDP => Pyruvate + dGTP  (cytosol)
   Genes: NOEMGP_21165
   KEGG R01858; MetaNetX MNXR95613

12. NTP:pyruvate O2-phosphotransferase, EC 2.7.1.40
   H+ + Phosphoenolpyruvate + NDP => Pyruvate + NTP  (cytosol)
   Genes: NOEMGP_21165
   KEGG R02320; MetaNetX MNXR107441